A KEGG organism pathway
Organism: Campylobacter jejuni subsp. jejuni 00-2425 (Prokaryotes > Bacteria > Campylobacterota > Campylobacter)
Derived from the reference map by orthology, which does not show that the pathway is active here.

Reactions
* Ubiquinone + NADH + H+ => Ubiquinol + NAD+. Ubiquinone + NADH + H+ + 4 H+ <=> Ubiquinol + NAD+ + 4 H+ (R11945, EC 7.1.1.2). Catalysed by NADH-quinone oxidoreductase subunit A: N135_01662; NADH-quinone oxidoreductase subunit B: N135_01661; NADH-quinone oxidoreductase subunit C: N135_01660.

Name of this pathway: Oxidative phosphorylation - Campylobacter jejuni subsp. jejuni 00-2425
KEGG pathway cjei00190
Class: Metabolism > Energy metabolism

Modules complete in this genome
* Cytochrome c oxidase, cbb3-type (M00156)
* NADH:quinone oxidoreductase, prokaryotes (M00144)
* Cytochrome bc1 complex respiratory unit (M00151)
* F-type ATPase, prokaryotes and chloroplasts (M00157)
